One subsystem of E. coli pgi16h (JBEI/jqmm), a genome-scale metabolic model of Escherichia coli str. K-12 substr. MG1655: 3 reactions and 5 genes.

- N Acetyl D mannosamine + ATP → N Acetyl D mannosamine 6 phosphate + ADP + H in the cytosol. N-acetyl-D-mannosamine kinase (EC 2.7.1.60), encoded by nanK.
- N Acetyl D mannosamine 6 phosphate → N Acetyl D glucosamine 6 phosphate in the cytosol. AMANAPE, encoded by nanE.
- ATP + CO2 + Ammonium → ADP + Carbamoyl phosphate + 2 H in the cytosol. CBMK, encoded by ybcF or yqeA or yahI.

Genes: nanE, nanK, ybcF, yqeA, yahI

Subsystem: Putative